AGORA2 Klebsiella pneumoniae DMC0526: Fatty acid oxidation
Organism: Klebsiella pneumoniae DMC0526
20 reactions and 31 genes.
Reactions are grouped by the subsystem they have in other AGORA2 strains.

1. acetyl-CoA C-acyltransferase (butanoyl-CoA) (r) (ACACT2r), EC 2.3.1.16
   Acetyl-CoA + Butanoyl-CoA <-> 3-Oxohexanoyl-CoA + CoA  (cytoplasm)
   Genes: HK54_RS14005 or WP_004151639.1 or HK54_RS11055 or HK54_RS07150 or HK54_RS18180 or HK54_RS14005 or HK54_RS11055 or HK54_RS10595 or WP_002913358.1 or WP_004151558.1 or WP_004152058.1 or HK54_RS07150 or WP_004151578.1 or WP_004151182.1 or HK54_RS18180

2. acetyl-CoA C-acyltransferase (hexanoyl-CoA) (r) (ACACT3r), EC 2.3.1.16
   Acetyl-CoA + Hexanoyl-CoA (n-C6:0CoA) <-> 3-Oxooctanoyl-CoA + CoA  (cytoplasm)
   Genes: HK54_RS07150 or WP_004151639.1 or HK54_RS11055 or HK54_RS14005 or HK54_RS18180

3. acetyl-CoA C-acyltransferase (octanoyl-CoA) (r) (ACACT4r), EC 2.3.1.16
   Acetyl-CoA + Octanoyl-CoA (n-C8:0CoA) <-> 3-Oxodecanoyl-CoA + CoA  (cytoplasm)
   Genes: HK54_RS18180 or WP_004151639.1 or HK54_RS11055 or HK54_RS07150 or HK54_RS14005

4. acetyl-CoA C-acyltransferase (decanoyl-CoA) (r) (ACACT5r), EC 2.3.1.16
   Acetyl-CoA + Decanoyl-CoA (n-C10:0CoA) <-> 3-Oxododecanoyl-CoA + CoA  (cytoplasm)
   Genes: HK54_RS18180 or HK54_RS14005 or HK54_RS11055 or WP_004151639.1 or HK54_RS07150

5. acetyl-CoA C-acyltransferase (dodecanoyl-CoA) (r) (ACACT6r), EC 2.3.1.16
   Acetyl-CoA + Dodecanoyl-CoA (n-C12:0CoA) <-> 3-Oxotetradecanoyl-CoA + CoA  (cytoplasm)
   Genes: HK54_RS18180 or HK54_RS14005 or HK54_RS11055 or WP_004151639.1 or HK54_RS07150

6. acetyl-CoA C-acyltransferase (tetradecanoyl-CoA) (r) (ACACT7r), EC 2.3.1.16
   Acetyl-CoA + Tetradecanoyl-CoA (n-C14:0CoA) <-> 3-oxopalmitoyl-CoA(4-) + CoA  (cytoplasm)
   Genes: HK54_RS14005 or WP_004151639.1 or HK54_RS11055 or HK54_RS07150 or HK54_RS18180

7. O-Acylcarnitine acylhydrolase (ACAH)
   H2O + O-Acylcarnitine <-> R total + L-Carnitine + H+  (cytoplasm)
   Genes: WP_002886900.1 or HK54_RS02985 or WP_002895166.1

8. Acylcoa Hydrolase, Cis, Cis-11, 14-Eicosadienoyl Coenzyme A (CE4843HYDc)
   cis,cis-11,14-eicosadienoyl-CoA + H2O -> CoA + Cis,Cis-11,14-Eicosadienoic Acid + H+  (cytoplasm)
   Genes: HK54_RS23940 or WP_004151123.1

9. (13Z,16Z)-Docosadi-13,16-enoyl-CoA hydrolase (DCOAH)
   (13Z,16Z)-Docosadi-13,16-enoyl-CoA + H2O <-> CoA + 13,16-Docosadienoic acid + 2 H+  (cytoplasm)
   Genes: HK54_RS23940 or WP_004151123.1

10. fatty-acyl-ACP hydrolase (FA80ACPHi), EC 3.1.2.21
   H2O + Octanoyl-ACP (n-C8:0ACP) -> acyl carrier protein + H+ + octanoate (n-C8:0)  (cytoplasm)
   Genes: WP_004151123.1 or HK54_RS23940

11. Acetyl Coenzyme A Acp Transacylase (ACOATA), EC 2.3.1.38
   acyl carrier protein + Acetyl-CoA <-> Acetyl-ACP + CoA  (cytoplasm)
   Genes: (HK54_RS26305 or HK54_RS00340) and HK54_RS00360

12. fatty-acyl-ACP hydrolase (FAACPH)
   Decanoyl-ACP (n-C10:0ACP) + H2O <-> acyl carrier protein + caprate + H+  (cytoplasm)
   Genes: HK54_RS23940 or WP_004151123.1

13. Malonyl Coenzyme A-Acp Transacylase (MCOATA), EC 2.3.1.85
   acyl carrier protein + Malonyl-CoA <-> CoA + Malonyl-[acyl-carrier protein]  (cytoplasm)
   Genes: HK54_RS11575 or HK54_RS00355 or WP_002899289.1

14. (3S)-3-Hydroxyacyl-CoA:NAD+ oxidoreductase (HACLCOAOR)
   (S)-3-Hydroxyacyl-CoA + NAD+ <-> 3-Oxoacyl-CoA + H+ + NADH  (cytoplasm)
   Genes: WP_071526697.1 or HK54_RS14000 or HK54_RS11060 or HK54_RS07155

15. (S)-3-Hydroxybutanoyl-CoA:NADP+ oxidoreductase (HBCOAOR)
   3-Hydroxybutanoyl-CoA + NADP+ <-> Acetoacetyl-CoA + 2 H+ + NADPH  (cytoplasm)
   Genes: HK54_RS07155 or WP_004151181.1

16. Palmitoyl Coenzyme A Hydrolase (HMR_0366), EC 3.1.2.2
   clupanodonyl CoA + H2O -> clupanodonic acid + CoA + H+  (cytoplasm)
   Genes: WP_004151123.1 or HK54_RS23940

17. Palmitoyl Coenzyme A Hydrolase (HMR_0382), EC 3.1.2.2
   11Z,14Z,17Z-Eicosatrienoyl Coenzyme A + H2O -> 11,14,17-Eicosatrienoic acid + CoA + H+  (cytoplasm)
   Genes: HK54_RS23940 or WP_004151123.1

18. Palmitoyl Coenzyme A Hydrolase (HMR_0414), EC 3.1.2.2
   adrenyl coenzyme A + H2O -> adrenic acid + CoA + H+  (cytoplasm)
   Genes: WP_004151123.1 or HK54_RS23940

19. (9S,10S)-10-hydroxy-9-(phosphonooxy)octadecanoate phosphohydrolase (HPODPH)
   H2O + (9S,10S)-10-Hydroxy-9-(phosphonooxy)octadecanoate <-> (9S,10S)-9,10-Dihydroxyoctadecanoate + H+ + phosphate  (cytoplasm)
   Genes: WP_004151656.1

20. Palmitoyl-CoA:retinol O-acyltransferase (PCOAAT)
   O2 + Palmitoyl-CoA (n-C16:0CoA) + All-trans-Retinol -> Retinyl Palmitate + CoA + H2O  (cytoplasm)
   Genes: WP_002913722.1 or HK54_RS11235 or WP_002913196.1

Genes: HK54_RS14005, WP_004151639.1, HK54_RS11055, HK54_RS07150, HK54_RS18180, HK54_RS10595, WP_002913358.1, WP_004151558.1, WP_004152058.1, WP_004151578.1, WP_004151182.1, WP_002886900.1, HK54_RS02985, WP_002895166.1, HK54_RS26305, HK54_RS00340, HK54_RS00360, HK54_RS23940, WP_004151123.1, WP_071526697.1, HK54_RS14000, HK54_RS11060, HK54_RS07155, WP_004151181.1, WP_004151656.1, HK54_RS11575, HK54_RS00355, WP_002899289.1, WP_002913722.1, HK54_RS11235, WP_002913196.1